One subsystem of MM130.1 (migp11/consistency-analysis), a genome-scale metabolic model of an organism or community that the file does not name: 12 reactions and 1 gene.

- Pyruvate + L-Aspartate4-semialdehyde -> Dihydrodipicolinate + H+ + 2 H2O in the cytosol. L-Aspartate-4-semialdehyde hydro-lyase (adding pyruvate and (EC 4.2.1.52), encoded by GENE.
- Dihydrodipicolinate + NADPH + H+ -> tetrahydrodipicolinate + NADP in the cytosol. 2,3,4,5-Tetrahydrodipicolinate:NADP+ oxidoreductase (EC 1.3.1.26), encoded by GENE.
- H2O + Acetyl-CoA + tetrahydrodipicolinate <-> CoA + L-2-Acetamido-6-oxopimelate in the cytosol. Acetyl-CoA:L-2,3,4,5-tetrahydrodipicolinate N2-acetyltransferase (EC 2.3.1.89), encoded by GENE.
- N-acetyl-LL-2,6-diaminopimelate + 2-Oxoglutarate <-> DL-Glutaminic acid + L-2-Acetamido-6-oxopimelate in the cytosol. Acetyl-L,L-diaminopimelate aminotransferase (EC 2.6.1.-), encoded by GENE.
- N-Succinyl-L-2,6-diaminopimelate + 2-Oxoglutarate <-> N-Succinyl-L-2-amino-6-oxopimelate + DL-Glutaminic acid in the cytosol. N-Succinyl-L-2,6-diaminoheptanedioate:2-ocoglytarate (EC 2.6.1.17), encoded by GENE.
- LL-2,6-Diaminopimelate + 2-Oxoglutarate <-> tetrahydrodipicolinate + H+ + DL-Glutaminic acid + H2O in the cytosol. LL-2,6-diaminoheptanedioate:2-oxoglutarate aminotransferase (EC 2.6.1.83), encoded by GENE.
- tetrahydrodipicolinate + Succinyl-CoA + H2O <-> N-Succinyl-L-2-amino-6-oxopimelate + CoA in the cytosol. Succinyl-CoA:2,3,4,5-tetrahydropyridine-2,6-dicarboxylate (EC 2.3.1.117), encoded by GENE.
- N-acetyl-LL-2,6-diaminopimelate + H2O <-> LL-2,6-Diaminopimelate + Acetate in the cytosol. N6-Acetyl-LL-2,6-diaminoheptanedioate amidohydrolase (EC 3.5.1.47), encoded by GENE.
- H2O + N-Succinyl-L-2,6-diaminopimelate <-> LL-2,6-Diaminopimelate + Succinate in the cytosol. N-Succinyl-LL-2,6-diaminoheptanedioate amidohydrolase (EC 3.5.1.18), encoded by GENE.
- LL-2,6-Diaminopimelate -> meso-2,6-Diaminopimelate in the cytosol. LL-2,6-Diaminoheptanedioate 2-epimerase (EC 5.1.1.7), encoded by GENE.
- H+ + meso-2,6-Diaminopimelate <-> CO2 + L-Lysine in the cytosol. meso-2,6-Diaminoheptanedioate carboxy-lyase (EC 4.1.1.20), encoded by GENE.
- NADP + meso-2,6-Diaminopimelate + H2O -> NH3 + L-2-Amino-6-oxopimelate + NADPH + H+ in the cytosol. meso-2,6-diaminoheptanedioate:NADP+ oxidoreductase (deaminating) (EC 1.4.1.16), encoded by GENE.

Subsystem: Lysine Biosynthesis DAP Pathway